AGORA2 Staphylococcus aureus subsp aureus 21259: Histidine metabolism
Organism: Staphylococcus aureus subsp aureus 21259
17 reactions and 17 genes.

- ATP + 5-Phospho-alpha-D-ribose 1-diphosphate -> Diphosphate + 1-(5-Phosphoribosyl)-ATP in the cytosol. ATP phosphoribosyltransferase (EC 2.4.2.17), encoded by 904744.3.2244_2.peg or 904744.3.2245_1.peg. MetaNetX MNXR68424.
- Water + 1-(5-Phosphoribosyl)-ATP -> proton + Diphosphate + 1-(5-Phosphoribosyl)-AMP in the cytosol. phosphoribosyl-ATP pyrophosphatase (EC 3.6.1.31), encoded by 904744.3.2252_5_4.peg. MetaNetX MNXR4426.
- Water + 1-(5-Phosphoribosyl)-AMP -> 1-(5-Phosphoribosyl)-5-[(5-phosphoribosylamino)methylideneamino]imidazole-4-carboxamide in the cytosol. phosphoribosyl-AMP cyclohydrolase (EC 3.5.4.19), encoded by 904744.3.2252_5_4.peg. MetaNetX MNXR4424.
- 1-(5-Phosphoribosyl)-5-[(5-phosphoribosylamino)methylideneamino]imidazole-4-carboxamide <-> 5-[(5-phospho-1-deoxyribulos-1-ylamino)methylideneamino]-1-(5-phosphoribosyl)imidazole-4-carboxamide in the cytosol. 1-(5-phosphoribosyl)-5-[(5-phosphoribosylamino)methylideneamino)imidazole-4-carboxamide isomerase (EC 5.3.1.16), encoded by 904744.3.2250_6.peg. MetaNetX MNXR4439.
- L-glutamine + 5-[(5-phospho-1-deoxyribulos-1-ylamino)methylideneamino]-1-(5-phosphoribosyl)imidazole-4-carboxamide -> 5-Amino-1-(5-Phospho-D-ribosyl)imidazole-4-carboxamide + D-erythro-1-(Imidazol-4-yl)glycerol 3-phosphate + L-glutamate + proton in the cytosol. Imidazole-glycerol-3-phosphate synthase (EC 2.4.2.-), encoded by 904744.3.2249_7.peg. MetaNetX MNXR31741.
- D-erythro-1-(Imidazol-4-yl)glycerol 3-phosphate -> Water + 3-(Imidazol-4-yl)-2-oxopropyl phosphate in the cytosol. imidazoleglycerol-phosphate dehydratase (EC 4.2.1.19), encoded by 904744.3.2248_8.peg. MetaNetX MNXR3090.
- 2-Oxoglutarate + L-Histidinol phosphate <-> L-glutamate + 3-(Imidazol-4-yl)-2-oxopropyl phosphate in the cytosol. Histidinol-phosphate aminotransferase (EC 2.6.1.9), encoded by SA21259_RS0103390 and SA21259_RS16355. MetaNetX MNXR31722.
- Water + L-Histidinol phosphate -> L-Histidinol + hydrogenphosphate in the cytosol. histidinol-phosphatase (EC 3.1.3.15), no gene assigned. MetaNetX MNXR2969.
- Water + L-Histidinol + 2 Nicotinamide adenine dinucleotide -> 3 proton + L-histidine + 2 Nicotinamide adenine dinucleotide - reduced in the cytosol. histidinol dehydrogenase (EC 1.1.1.23), encoded by 904744.3.2246_15.peg. MetaNetX MNXR2968.
- L-histidine -> Ammonium + Urocanate in the cytosol. Histidase (EC 4.3.1.3), encoded by SA21259_RS15105. MetaNetX MNXR83116.
- Water + Urocanate -> 4-Imidazolone-5-propanoate in the cytosol. Urocanase (EC 4.2.1.49), encoded by SA21259_RS10625. KEGG R02914; MetaNetX MNXR105150.
- 4-Imidazolone-5-propanoate + Water -> N-Formimidoyl-L-glutamate + proton in the cytosol. Imidazolonepropionase (EC 3.5.2.7), encoded by SA21259_RS10620. Rhea 23663; KEGG R02288; MetaNetX MNXR100896.
- N-Formimidoyl-L-glutamate + Water + proton -> Formamide + L-glutamate in the cytosol. formimidoylglutamase (EC 3.5.3.8), encoded by SA21259_RS12540. MetaNetX MNXR33152.
- L-Histidinol + Nicotinamide adenine dinucleotide <-> proton + L-Histidinal + Nicotinamide adenine dinucleotide - reduced in the cytosol. L-histidinol:NAD+ oxidoreductase, encoded by SA21259_RS15310. MetaNetX MNXR58251.
- Water + L-Histidinal + Nicotinamide adenine dinucleotide -> 2 proton + L-histidine + Nicotinamide adenine dinucleotide - reduced in the cytosol. L-histidinal:NAD+ oxidoreductase, encoded by SA21259_RS15310. MetaNetX MNXR59227.
- Water + imidazole-4-acetaldehyde + Nicotinamide adenine dinucleotide -> 2 proton + imidazol-4-ylacetate + Nicotinamide adenine dinucleotide - reduced in the cytosol. Imidazole Acetaldeyde Dehydrogenase (EC 1.2.1.3), encoded by SA21259_RS03830 or SA21259_RS07280. Rhea 31062; KEGG R04065; MetaNetX MNXR95745.
- Water + Indole-3-acetamide -> indole-3-acetate + Ammonium in the cytosol. iad[c] amidohydrolase (EC 3.5.1.4), encoded by SA21259_RS04310. MetaNetX MNXR81679.